L-tryptophan degradation VI (via tryptamine) in an organism or community that the file does not name
Subsystem of GCA_030284685.1 (dienerlab/2026_strain_course), a genome-scale metabolic model of an organism or community that the file does not name. It holds 18 reactions and 1 gene.

1. Tryptamine:oxygen oxidoreductase(deaminating)(flavin-containing) (rxn01564_c0), EC 1.4.3.4
   H2O + O2 + Tryptamine → NH3 + H2O2 + Indoleacetaldehyde  (cytosol)
   Genes: JASUZV010000003_1_66

2. Tyramine:oxygen oxidoreductase(deaminating)(flavin-containing) (rxn01715_c0), EC 1.4.3.4
   H2O + O2 + Tyramine → NH3 + H2O2 + 4-Hydroxyphenylacetaldehyde  (cytosol)
   Genes: JASUZV010000003_1_66

3. Aminoacetone:oxygen oxidoreductase(deaminating)(flavin-containing) (rxn01833_c0), EC 1.4.3.4
   H2O + O2 + Aminoacetone → NH3 + 2-Oxopropanal + H2O2  (cytosol)
   Genes: JASUZV010000003_1_66

4. 4-[(1R)-2-Amino-1-hydroxyethyl]-1,2-benzenediol:oxygen oxidoreductase(deaminating)(flavin-containing) (rxn01836_c0), EC 1.4.3.4
   H2O + O2 + Arterenol → NH3 + H2O2 + 3,4-Dihydroxymandelaldehyde  (cytosol)
   Genes: JASUZV010000003_1_66

5. Phenethylamine:oxygen oxidoreductase (deaminating) (rxn01903_c0), EC 1.4.3.4
   H2O + O2 + Phenethylamine → NH3 + H2O2 + alpha-Tolualdehyde  (cytosol)
   Genes: JASUZV010000003_1_66

6. 5-Hydroxytryptamine:oxygen oxidoreductase(deaminating)(flavin-containing) (rxn02081_c0), EC 1.4.3.4
   H2O + O2 + Serotonin → NH3 + H2O2 + 5-Hydroxyindoleacetaldehyde  (cytosol)
   Genes: JASUZV010000003_1_66

7. 4-[(1R)-1-Hydroxy-2-(methylamino)ethyl]-1,2-benzenediol:oxygen oxidoreductase(deaminating)(flavin-containing) (rxn02087_c0), EC 1.4.3.4
   H2O + O2 + L-Adrenaline → H2O2 + Methanamine + 3,4-Dihydroxymandelaldehyde  (cytosol)
   Genes: JASUZV010000003_1_66

8. N-Acetylputrescine:oxygen oxidoreductase(deaminating)(flavin-containing) (rxn02826_c0), EC 1.4.3.4
   H2O + O2 + N-Acetylputrescine → NH3 + H2O2 + N4-Acetylaminobutanal  (cytosol)
   Genes: JASUZV010000003_1_66

9. 4-(2-Aminoethyl)-1,2-benzenediol:oxygen oxidoreductase(deaminating)(flavin-containing) (rxn02993_c0), EC 1.4.3.4
   H2O + O2 + Dopamine → NH3 + H2O2 + Protocatechuatealdehyde  (cytosol)
   Genes: JASUZV010000003_1_66

10. N-Methylhistamine:oxygen oxidoreductase (deaminating) (copper-containing) (rxn03195_c0), EC 1.4.3.4
   H2O + O2 + 3-Methylhistamine → NH3 + H2O2 + Methylimidazoleacetaldehyde  (cytosol)
   Genes: JASUZV010000003_1_66

11. 3-Methoxytyramine:oxygen oxidoreductase (deaminating) (copper-containing) (rxn03342_c0), EC 1.4.3.4
   H2O + O2 + 3-Methoxytyramine → NH3 + H2O2 + 3-Methoxy-4-hydroxyphenylacetaldehyde  (cytosol)
   Genes: JASUZV010000003_1_66

12. L-Normetanephrine:oxygen oxidoreductase (deaminating) (copper-containing) (rxn03345_c0), EC 1.4.3.4
   H2O + O2 + L-Normetanephrine → NH3 + H2O2 + 3-Methoxy-4-hydroxyphenylglycolaldehyde  (cytosol)
   Genes: JASUZV010000003_1_66

13. L-Metanephrine:oxygen oxidoreductase (deaminating) (flavin-containing) (rxn03346_c0), EC 1.4.3.4
   H2O + O2 + L-Metanephrine → H2O2 + Methanamine + 3-Methoxy-4-hydroxyphenylglycolaldehyde  (cytosol)
   Genes: JASUZV010000003_1_66

14. 3-Hydroxykynurenamine:oxygen oxidoreductase(deaminating)(flavin-containing) (rxn03358_c0), EC 1.4.3.4
   O2 + 3-Hydroxykynurenamine → NH3 + H2O2 + Quinoline-4,8-diol  (cytosol)
   Genes: JASUZV010000003_1_66

15. 5-Hydroxykynurenamine:oxygen oxidoreductase(deaminating)(flavin-containing) (rxn03359_c0), EC 1.4.3.4
   O2 + 5-Hydroxykynurenamine → NH3 + H2O2 + Quinoline-4,6-diol  (cytosol)
   Genes: JASUZV010000003_1_66

16. didemethylcitalopram:oxygen oxidoreductase(deaminating)(flavin-containing) (rxn11875_c0), EC 1.4.3.4
   H2O + O2 + Didemethylcitalopram → NH3 + H2O2 + Citalopram aldehyde  (cytosol)
   Genes: JASUZV010000003_1_66

17. Citalopram:oxygen oxidoreductase(deaminating)(flavin-containing) (rxn12038_c0), EC 1.4.3.4
   H2O + O2 + Citalopram → H2O2 + Citalopram aldehyde + (CH3)2NH  (cytosol)
   Genes: JASUZV010000003_1_66

18. Demethylcitalopram:oxygen oxidoreductase(deaminating)(flavin-containing) (rxn12039_c0), EC 1.4.3.4
   H2O + O2 + Demethylcitalopram → H2O2 + Methanamine + Citalopram aldehyde  (cytosol)
   Genes: JASUZV010000003_1_66